One subsystem of SRR9220502.asm1 (Gibbons-Lab/2021_microbiome_course_data), a genome-scale metabolic model of an organism or community that the file does not name: 17 reactions and 22 genes.
The model file names no subsystems; reactions are grouped by the subsystem or pathway that their identifiers have in BiGG, VMH, KEGG or MetaCyc, so a group may be only a fragment of its pathway.

1. Alkaline phosphatase  Dihydroneopterin, EC 3.1.3.1
   2-Amino-4-hydroxy-6-(erythro-1,2,3-trihydroxypropyl)dihydropteridine triphosphate + 3 H2O => Dihydroneopterin + 2 H+ + 3 Phosphate  (cytosol)
   Genes: k141_127_113 or k141_49_59

2. Folate reductase, EC 1.5.1.3
   Folate + Nicotinamide adenine dinucleotide phosphate - reduced + H+ => 7,8-Dihydrofolate + Nicotinamide adenine dinucleotide phosphate  (cytosol)
   Genes: k141_108_75

3. Glycolaldehyde dehydrogenase, EC 1.2.1.21
   Glycolaldehyde + H2O + Nicotinamide adenine dinucleotide => Glycolate + 2 H+ + Nicotinamide adenine dinucleotide - reduced  (cytosol)
   Genes: k141_116_188 or k141_117_29 or k141_65_26 or k141_72_138 or k141_77_49 or k141_94_96

4. 2-amino-4-hydroxy-6-hydroxymethyldihydropteridine diphosphokinase
   2 Amino 4 hydroxy 6 hydroxymethyl 7 8 dihydropteridine + ATP => 2 Amino 4 hydroxy 6 hydroxymethyl 7 8 dihydropteridine diphosphate + AMP + H+  (cytosol)
   Genes: k141_108_165 or k141_112_91

5. Dihydropteroate synthase, EC 2.5.1.15
   2 Amino 4 hydroxy 6 hydroxymethyl 7 8 dihydropteridine diphosphate + 4-Aminobenzoate => Dihydropteroate + Diphosphate  (cytosol)
   Genes: k141_112_91

6. Aminomethyltransferase, EC 2.1.2.10
   5-Formyltetrahydrofolate + H+ => H2O + 5,10-Methenyltetrahydrofolate  (cytosol)
   Genes: k141_35_245 or k141_35_251

7. Methenyltetrahydrofolate cyclohydrolase, EC 1.5.1.15, 3.5.4.9
   H2O + 5,10-Methenyltetrahydrofolate <=> 10-Formyltetrahydrofolate + H+  (cytosol)
   Genes: k141_69_18

8. Formyltetrahydrofolate deformylase, EC 3.5.1.10
   10-Formyltetrahydrofolate + H2O => Formate + H+ + 5,6,7,8-Tetrahydrofolate  (cytosol)
   Genes: k141_72_67

9. Formate-tetrahydrofolate ligase, EC 6.3.4.3
   ATP + Formate + 5,6,7,8-Tetrahydrofolate => 10-Formyltetrahydrofolate + ADP + Phosphate  (cytosol)
   Genes: k141_69_18

10. Glycine Cleavage System, EC 1.4.4.2, 1.8.1.4, 2.1.2.10
   Glycine + Nicotinamide adenine dinucleotide + 5,6,7,8-Tetrahydrofolate => CO2 + 5,10-Methylenetetrahydrofolate + Nicotinamide adenine dinucleotide - reduced + Ammonium  (cytosol)
   Genes: k141_35_252 or (k141_108_139 and k141_35_251 and k141_35_252 and k141_35_253)

11. Methylenetetrahydrofolate dehydrogenase (NADP), EC 1.5.1.5
   5,10-Methylenetetrahydrofolate + Nicotinamide adenine dinucleotide phosphate <=> 5,10-Methenyltetrahydrofolate + Nicotinamide adenine dinucleotide phosphate - reduced  (cytosol)
   Genes: k141_69_18

12. Methenyltetrahydrofolate cyclohydrolase, EC 1.5.1.15, 3.5.4.9
   H2O + 5,10-Methenyltetrahydrofolate => 10-Formyltetrahydrofolate + H+  (cytosol)
   Genes: k141_69_18

13. Tetrahydrofolate aminomethyltransferase, EC 2.1.2.10
   H2O + 5,10-Methenyltetrahydrofolate => 5-Formyltetrahydrofolate + H+  (cytosol)
   Genes: k141_116_289

14. 5 formethyltetrahydrofolate cyclo ligase, EC 6.3.3.2
   5-Formyltetrahydrofolate + ATP => ADP + 5,10-Methenyltetrahydrofolate + Phosphate  (cytosol)
   Genes: k141_35_245

15. Methylenetetrahydrofolate dehydrogenase  NAD, EC 1.5.1.15
   5,10-Methylenetetrahydrofolate + Nicotinamide adenine dinucleotide => 5,10-Methenyltetrahydrofolate + Nicotinamide adenine dinucleotide - reduced  (cytosol)
   Genes: k141_123_16 or k141_69_18

16. 5,10-methylenetetrahydrofolate reductase (NADH), EC 1.5.1.20
   2 H+ + 5,10-Methylenetetrahydrofolate + Nicotinamide adenine dinucleotide - reduced => 5-Methyltetrahydrofolate + Nicotinamide adenine dinucleotide  (cytosol)
   Genes: k141_81_76

17. 5 10 methylenetetrahydrofolatereductase  NADPH, EC 1.5.1.20
   2 H+ + 5,10-Methylenetetrahydrofolate + Nicotinamide adenine dinucleotide phosphate - reduced => 5-Methyltetrahydrofolate + Nicotinamide adenine dinucleotide phosphate  (cytosol)
   Genes: k141_123_8 or k141_81_76

Subsystem: Folate Metabolism